Cardiolipin Biosynthesis CL(a-13:0/16:0/16:0/22:0) (SMP0684667)

Organism: Rattus norvegicus
Category: Metabolite Pathway / Metabolic
Propagated by homology from SMP0234632

Description
Cardiolipin (CL) is an important component of the inner mitochondrial membrane where it constitutes about 20% of the total lipid composition. It is essential for the optimal function of numerous enzymes that are involved in mitochondrial energy metabolism (Wikipedia). Cardiolipin biosynthesis occurs mainly in the mitochondria, but there also exists an alternative synthesis route for CDP-diacylglycerol that takes place in the endoplasmic reticulum. This second route may supplement this pathway. All membrane-localized enzymes are coloured dark green in the image. First, dihydroxyacetone phosphate (or glycerone phosphate) from glycolysis is used by the cytosolic enzyme glycerol-3-phosphate dehydrogenase [NAD(+)] to synthesize sn-glycerol 3-phosphate. Second, the mitochondrial outer membrane enzyme glycerol-3-phosphate acyltransferase esterifies an acyl-group to the sn-1 position of sn-glycerol 3-phosphate to form 1-acyl-sn-glycerol 3-phosphate (lysophosphatidic acid or LPA). Third, the enzyme 1-acyl-sn-glycerol-3-phosphate acyltransferase converts LPA into phosphatidic acid (PA or 1,2-diacyl-sn-glycerol 3-phosphate) by esterifying an acyl-group to the sn-2 position of the glycerol backbone. PA is then transferred to the inner mitochondrial membrane to continue cardiolipin synthesis. Fourth, magnesium-dependent phosphatidate cytidylyltransferase catalyzes the conversion of PA into CDP-diacylglycerol. Fifth, CDP-diacylglycerol--glycerol-3-phosphate 3-phosphatidyltransferase synthesizes phosphatidylglycerophosphate (PGP). Sixth, phosphatidylglycerophosphatase and protein-tyrosine phosphatase dephosphorylates PGP to form phosphatidylglycerol (PG). Last, cardiolipin synthase catalyzes the synthesis of cardiolipin by transferring a phosphatidyl group from a second CDP-diacylglycerol to PG. It requires a divalent metal cation cofactor.

References
PMID 15057822, PMID 22673903, PMID 15489334, PMID 15632090